Porphyrin metabolism - Mucilaginibacter sp. PAMC 26640
KEGG pathway mup00860
Organism: Mucilaginibacter sp. PAMC 26640 (Prokaryotes > Bacteria > Bacteroidota > Mucilaginibacter)
The steps and any description are KEGG's general ones. This genome's genes are matched to them by orthology.
Class: Metabolism > Metabolism of cofactors and vitamins

Porphyrins are a group of chemical compounds with the backbone ring structure consisting of four linked pyrrole units. Metal complexes of porphyrins, as well as those of corrinoids with the one-carbon shorter ring structure, play important biological roles. They include iron-containing heme, magnesium-containing chlorophyll, nickel-containing coenzyme F430 and cobalt-containing cobamide (such as vitamin B12 coenzyme) as shown in this map.

Heme biosynthesis, plants and bacteria, glutamate => heme (module M00121, complete in this genome)
(1) L-Glutamate => L-Glutamyl-tRNA(Glu). tRNA(Glu) + L-Glutamate + ATP <=> L-Glutamyl-tRNA(Glu) + Diphosphate + AMP (R05578, EC 6.1.1.17). Catalysed by glutamyl-tRNA synthetase: A0256_05255.
(2) L-Glutamyl-tRNA(Glu) => (S)-4-Amino-5-oxopentanoate. L-Glutamyl-tRNA(Glu) + NADPH + H+ <=> (S)-4-Amino-5-oxopentanoate + tRNA(Glu) + NADP+ (R04109, EC 1.2.1.70). Catalysed by glutamyl-tRNA reductase: A0256_09485.
(3) (S)-4-Amino-5-oxopentanoate => 5-Aminolevulinate. 5-Aminolevulinate <=> (S)-4-Amino-5-oxopentanoate (R02272, EC 5.4.3.8). Catalysed by glutamate-1-semialdehyde 2,1-aminomutase: A0256_06355, A0256_09510.
(4) 5-Aminolevulinate => Porphobilinogen. 2 5-Aminolevulinate <=> Porphobilinogen + 2 H2O (R00036, EC 4.2.1.24). Catalysed by porphobilinogen synthase: A0256_09505.
(5) Porphobilinogen => Hydroxymethylbilane. 4 Porphobilinogen + H2O <=> Hydroxymethylbilane + 4 Ammonia (R00084, EC 2.5.1.61). Catalysed by hydroxymethylbilane synthase: A0256_09500.
(6) Hydroxymethylbilane => Uroporphyrinogen III. Hydroxymethylbilane <=> Uroporphyrinogen III + H2O (R03165, EC 4.2.1.75). Catalysed by uroporphyrinogen-III synthase: A0256_01740.
(7) Uroporphyrinogen III => Coproporphyrinogen III. Uroporphyrinogen III <=> Coproporphyrinogen III + 4 CO2 (R03197, EC 4.1.1.37). Catalysed by uroporphyrinogen decarboxylase: A0256_09530.
(8) Coproporphyrinogen III => Protoporphyrinogen IX. Coproporphyrinogen III + Oxygen <=> Protoporphyrinogen IX + 2 CO2 + 2 H2O (R03220, EC 1.3.3.3). Catalysed by coproporphyrinogen III oxidase: A0256_17035. Alternatively: Coproporphyrinogen III + 2 S-Adenosyl-L-methionine <=> Protoporphyrinogen IX + 2 CO2 + 2 L-Methionine + 2 5'-Deoxyadenosine (R06895, EC 1.3.98.3). Catalysed by oxygen-independent coproporphyrinogen III oxidase: A0256_20070.
(9) Protoporphyrinogen IX => Protoporphyrin. Protoporphyrinogen IX + 3 Acceptor <=> Protoporphyrin + 3 Reduced acceptor (R12605, EC 1.3.99.-). Catalysed by protoporphyrinogen IX oxidase: A0256_09535.
(10) Protoporphyrin => Heme. Protoporphyrin + Fe2+ <=> Heme + 2 H+ (R00310, EC 4.98.1.1). Catalysed by protoporphyrin/coproporphyrin ferrochelatase: A0256_02295.

Further reactions
- Uroporphyrinogen III => Precorrin 2. 2 S-Adenosyl-L-methionine + Uroporphyrinogen III <=> 2 S-Adenosyl-L-homocysteine + Precorrin 2 (R03194, EC 2.1.1.107). Catalysed by uroporphyrin-III C-methyltransferase: A0256_15320.
- Cob(II)yrinate a,c diamide => Adenosyl cobyrinate a,c diamide. 2 ATP + 2 Cob(II)yrinate a,c diamide + [Reduced NADPH---hemoprotein reductase] <=> 2 Triphosphate + 2 Adenosyl cobyrinate a,c diamide + [Oxidized NADPH---hemoprotein reductase] (R12184, EC 2.5.1.17). Catalysed by cob(I)alamin adenosyltransferase: A0256_12130.
- Coproporphyrin III => Fe-coproporphyrin III. Fe-coproporphyrin III + 2 H+ <=> Coproporphyrin III + Fe2+ (R11329, EC 4.99.1.9). Catalysed by protoporphyrin/coproporphyrin ferrochelatase: A0256_02295.
- Cob(I)yrinate a,c diamide => Adenosyl cobyrinate a,c diamide. Cob(I)yrinate a,c diamide + ATP <=> Adenosyl cobyrinate a,c diamide + Triphosphate (R05220, EC 2.5.1.17). Catalysed by cob(I)alamin adenosyltransferase: A0256_12130.
- Uroporphyrinogen I => Coproporphyrinogen I. Uroporphyrinogen I <=> Coproporphyrinogen I + 4 CO2 (R04972, EC 4.1.1.37). Catalysed by uroporphyrinogen decarboxylase: A0256_09530.
- Protoporphyrin => Magnesium protoporphyrin. ATP + Protoporphyrin + Magnesium cation + H2O <=> ADP + Orthophosphate + Magnesium protoporphyrin + 2 H+ (R03877, EC 6.6.1.1). Catalysed by magnesium chelatase subunit I: A0256_01790.
- Heme => Heme O. Heme + H2O + trans,trans-Farnesyl diphosphate <=> Heme O + Diphosphate (R07411, EC 2.5.1.141). Catalysed by heme o synthase: A0256_08365.
- Heme O => Heme A. Heme O + H2O + 2 Acceptor <=> Heme A + 2 Reduced acceptor (R07412, EC 1.17.99.9). Catalysed by heme a synthase: A0256_08360.
- Cob(I)alamin => Cobamide coenzyme. ATP + Cob(I)alamin <=> Triphosphate + Cobamide coenzyme (R01492, EC 2.5.1.17). Catalysed by cob(I)alamin adenosyltransferase: A0256_12130.
- Cobinamide => Adenosyl cobinamide. ATP + Cobinamide <=> Triphosphate + Adenosyl cobinamide (R07268, EC 2.5.1.17). Catalysed by cob(I)alamin adenosyltransferase: A0256_12130.

Compounds on the reference map, across all species
L-Glutamate; Heme; Glycine; L-Threonine; Cobamide coenzyme; 5-Aminolevulinate; Bilirubin; Biliverdin; Cytochrome c; Cob(II)alamin; Siroheme; Cob(I)alamin; Porphobilinogen; Aquacob(III)alamin; Hydroxymethylbilane; Uroporphyrinogen III; Protoporphyrinogen IX; Hemoglobin; Chlorophyllide; Protoporphyrin; Precorrin 2; Uroporphyrin III; 4,5-Dioxopentanoate; Cyanocobalamin; Protochlorophyllide; L-Glutamyl-tRNA(Glu); Transferrin[Fe(II)]2; Dimethylbenzimidazole; Transferrin[Fe(III)]2; (R)-1-Aminopropan-2-ol; Coproporphyrinogen III; Aminoimidazole ribotide; Magnesium protoporphyrin; (S)-4-Amino-5-oxopentanoate; D-1-Aminopropan-2-ol O-phosphate; Magnesium protoporphyrin monomethyl ester; N1-(5-Phospho-alpha-D-ribosyl)-5,6-dimethylbenzimidazole; Chlorophyll a; Chlorophyll b; Uroporphyrinogen I; Uroporphyrin I; Coproporphyrinogen I; Coproporphyrin I; Coproporphyrin III; Precorrin 3A; Cobyrinate; Cobinamide; alpha-Ribazole; Coenzyme F430; Sirohydrochlorin; Apoferritin; Apotransferrin; Oxyhemoglobin; Myoglobin; Cytochrome a; Catalase; Peroxidase; (3Z)-Phycocyanobilin; Bilirubin beta-diglucuronide; L-Urobilinogen; I-Urobilinogen; D-Urobilinogen; L-Urobilin; Urobilin; D-Urobilin; Pheophytin a; Bacteriopheophytin; (3Z)-Phycoerythrobilin; (3Z)-Phytochromobilin; Precorrin 6Y; Precorrin 6X; Hydrogenobyrinate; Precorrin 3B; Precorrin 4; Precorrin 8X; Precorrin 5; Hydrogenobyrinate a,c diamide; Cob(II)yrinate a,c diamide; Cob(I)yrinate a,c diamide; Adenosyl cobyrinate a,c diamide; Adenosyl cobyrinate hexaamide; Adenosyl cobinamide; Adenosyl cobinamide phosphate; Adenosine-GDP-cobinamide; Bacteriochlorophyll a; Bacteriochlorophyll b; Cobalt-sirohydrochlorin; Cobalt-precorrin 4; Cobalt-precorrin 6; Cobalt-dihydro-precorrin 6; Cobalt-precorrin 8; 15,16-Dihydrobiliverdin; 13(1)-Hydroxy-magnesium-protoporphyrin IX 13-monomethyl ester; 13(1)-Oxo-magnesium-protoporphyrin IX 13-monomethyl ester; Divinylprotochlorophyllide; Divinyl chlorophyllide a; Divinylchlorophyll a; Zn-Bacteriochlorophyll a; L-Threonine O-3-phosphate; Fe2+; Fe3+; Heme A; Heme O; Cobalt-precorrin 5A; Cobalt-precorrin 5B; Cobalt-precorrin 7; 7(1)-Hydroxychlorophyllide a; Chlorophyllide b; Cobalt-factor III; Pheophorbide a; Red chlorophyll catabolite; Pyropheophorbide a; Primary fluorescent chlorophyll catabolite; 7(1)-Hydroxychlorophyll a; 3-Vinylbacteriochlorophyllide a; 3-Hydroxyethylbacteriochlorophyllide a; 3-Hydroxyethylchlorophyllide a; Bacteriochlorophyllide a; Bacteriochlorophyllide b; 8-Ethyl-12-methyl-3-vinylbacteriochlorophyllide d; Bacteriochlorophyllide d; Bacteriochlorophyllide c; Bacteriochlorophyll d; Bacteriochlorophyll c; Ferritin; 5-Oxo-delta-bilirubin; Geranylgeranyl bacteriochlorophyllide a; Fe-coproporphyrin III; 8,12-Diethyl-3-vinylbacteriochlorophyllide d; 12-Ethyl-8-propyl-3-vinylbacteriochlorophyllide d; 12-Ethyl-8-isobutyl-3-vinylbacteriochlorophyllide d; 8-Ethyl-12-methylbacteriochlorophyllide d; 8,12-Diethylbacteriochlorophyllide d; 12-Ethyl-8-propylbacteriochlorophyllide d; 12-Ethyl-8-isobutylbacteriochlorophyllide d; Geranylgeranyl bacteriochlorophyllide b; Nickel-sirohydrochlorin; Nickel-sirohydrochlorin a,c-diamide; 15,17(3)-Seco-F430-17(3)-acid; Bacteriochlorophyllide e; Biliverdin-IX-delta; Biliverdin-IX-beta; 5-Hydroxybenzimidazole; 12,18-Didecarboxysiroheme; Dihydro-heme d1; Heme d1; 5-Methoxybenzimidazole; 5-Methoxy-6-methylbenzimidazole

Modules complete in this genome
- Heme biosynthesis, plants and bacteria, glutamate => heme (M00121)

Related pathways
- Purine metabolism; Alanine, aspartate and glutamate metabolism; Glycine, serine and threonine metabolism; Riboflavin metabolism
